One subsystem of bc1016 (lanl/metconsin), a genome-scale metabolic model of an organism or community that the file does not name: 4 reactions and 2 genes.
The model file names no subsystems; reactions are grouped by the subsystem or pathway that their identifiers have in BiGG, VMH, KEGG or MetaCyc, so a group may be only a fragment of its pathway.

reaction | equation | compartment | EC | gene rule | PMID
3-Phospho-D-glycerate:NAD+ 2-oxidoreductase | NAD + 3-Phosphoglycerate <-> NADH + H+ + 3-Phosphonooxypyruvate | cytosol | 1.1.1.95 | FGEMFOOK_01402 | -
S-aminomethyldihydrolipoylprotein:(6S)-tetrahydrofolate aminomethyltransferase (ammonia-forming) | Tetrahydrofolate + S-Aminomethyldihydrolipoylprotein -> NH3 + 5-10-Methylenetetrahydrofolate + Dihydrolipolprotein | cytosol | 2.1.2.10 | FGEMFOOK_00766 | -
5,10-Methylenetetrahydrofolate:glycine hydroxymethyltransferase | L-Serine + Tetrahydrofolate -> H2O + 5-10-Methylenetetrahydrofolate + Glycine | cytosol | 2.1.2.1 | - | -
S-Adenosyl-L-methionine:glycine N-methyltransferase | H+ + Sarcosine + S-Adenosyl-homocysteine -> S-Adenosyl-L-methionine + Glycine | cytosol | 2.1.1.156, 2.1.1.162, 2.1.1.20 | - | -

Subsystem: Glycine, serine and threonine metabolism